TanL1_transposed_filled_constrained (YahyaFarooqi/AntiGEM), a genome-scale metabolic model of Bacillus subtilis subsp. subtilis str. 168: subsystems with one or two reactions
The model file names no subsystems; reactions are grouped by the subsystem or pathway that their identifiers have in BiGG, VMH, KEGG or MetaCyc, so a group may be only a fragment of its pathway.

Ubiquinone and other terpenoid-quinone biosynthesis
- 2-Oxoglutarate + H+ + Isochorismate => 2-Succinyl-6-hydroxy-2,4-cyclohexadiene-1-carboxylate + CO2 + Pyruvate in the cytosol. 2 succinyl 6 hydroxy 2 4 cyclohexadiene 1 carboxylate synthase (EC 4.1.1.71, 4.2.99.20, 2.5.1.64, 2.2.1.9, 4.1.3.-), encoded by menD.

Fructose and mannose metabolism
- D-Fructose 1-phosphate => Dihydroxyacetone phosphate + D-Glyceraldehyde in the cytosol. D Fructose 1 phosphate D glyceraldehyde 3 phosphate lyase (EC 4.1.2.13), encoded by fbaA or iolJ. Closed in the default model.

Pyruvate metabolism
- Acetyl-CoA + Phosphate => Acetyl phosphate + CoA in the cytosol. Phosphotransacetylase (EC 2.3.1.8), encoded by pta.
- Acetyl phosphate + ADP => Acetate + ATP in the cytosol. Acetate kinase (EC 2.7.2.15, 2.7.2.1), encoded by ackA.

Carbohydrate Metabolism
- (S)-2-Acetolactate + H+ => R Acetoin + CO2 in the cytosol. Acetolactate decarboxylase (EC 4.1.1.5), encoded by alsD.

Sulfur metabolism
- Adenosine 5'-phosphosulfate + Reduced thioredoxin => AMP + 2 H+ + Sulfite + Oxidized thioredoxin in the cytosol. Adenosine 5'-phosphosulfate reductase; (EC 1.8.4.10), encoded by cysH.

Alternate Carbon, Butanediol Metabolism
- R Acetoin + CoA + NAD+ => Acetaldehyde + Acetyl-CoA + H+ + NADH in the cytosol. Acetoin dehydrogenase, encoded by (acuA and acuB and acuC) or (acoA and acoB and acoC and acoL).

Coenzymes and prosthetic groups
- 1,4-Dihydroxy-2-naphthoate + All-trans-Heptaprenyl diphosphate + NAD+ => 2 Demethylmenaquinone 7 + CO2 + NADH + Diphosphate in the cytosol. 1 4 dihydroxy 2 naphthoate octaprenyltransferase, encoded by menA.
- 2 Demethylmenaquinone 7 + S-Adenosyl-L-methionine + NADPH => S-Adenosyl-L-homocysteine + Menaquinol 7 + NADP+ in the cytosol. S adenosylmethione2 demthylmenaquinone methyltransferase  menaquinone 7, encoded by menG.

Purine metabolism (De novo)
- 5-amino-1-(5-phospho-D-ribosyl)imidazole + ATP + CO2 + H2O => 5-amino-1-(5-phospho-D-ribosyl)imidazole-4-carboxylate + ADP + 2 H+ + Phosphate in the cytosol. Phosphoribosylaminoimidazole carboxylase  ATP dependent, encoded by purE and purK.

Biomass and maintenance functions
- ATP + H2O => ADP + H+ + Phosphate in the cytosol. ATP maintenance requirement (EC 3.6.1.5, 3.6.3.34, 3.6.3.20, 3.6.3.53, 3.6.3.8, 3.6.3.32, 3.6.4.12, 3.6.3.48, 3.6.3.40, 3.6.3.9, 3.6.3.23, 3.6.3.22, 3.6.3.54, 3.6.3.1, 3.6.1.8, 3.6.3.29, 3.6.3.17, 3.6.3.50, 3.6.3.39, 3.6.3.19, 3.6.3.4, 3.6.3.35, 3.6.3.16, 3.6.4.4, 3.6.3.37, 3.6.4.8, 3.6.3.31, 3.6.3.6, 3.6.4.5, 3.6.3.52, 3.6.3.2, 3.6.3.14, 3.6.3.51, 3.6.3.25, 3.6.3.38, 3.6.3.33, 3.6.3.43, 3.6.4.10, 3.6.4.13, 3.6.3.3, 3.6.3.10, 3.6.3.24, 3.6.3.44, 3.6.3.15, 3.6.3.5, 3.6.1.3, 3.6.1.15, 3.6.4.2, 3.6.4.3, 3.6.3.42, 3.6.3.11, 3.6.3.28, 3.6.3.30, 3.6.4.1, 3.6.4.11, 3.6.3.47, 3.6.4.6, 3.6.3.36, 3.6.3.21, 3.6.3.12, 3.6.3.18, 3.6.3.26, 3.6.3.27, 3.6.3.7, 3.6.4.9, 3.6.4.7, 3.6.3.46, 3.6.3.41, 3.6.3.49), no gene assigned.
- 0.000367 10-Formyltetrahydrofolate + 0.266902 L-Alanine + 0.00467 AMP + 0.193021 L-Arginine + 0.147987 L-Asparagine + 0.148014 L-Aspartate + 105.053 ATP + 0.003205 Calcium + 5e-06 Cardiolipin B subtilis + 0.000251 CDP + 0.001042 CMP + 0.038902 CTP + 0.05699 L-Cysteine + 0.00011 Diglucosyl 1 2 diacylglycerol + 0.022982 DATP + 0.01738 DCTP + 0.017398 DGTP + 0.022899 DTTP + 0.00345 Iron (Fe3+) + 0.00018 GDP + 0.260335 L-Glutamine + 0.260378 L-Glutamate + 0.408288 Glycine + 0.000503 GMP + 0.003624 Glycerol teichoic acid n45 unlinked unsubstituted + 0.002347 Glycerol teichoic acid n45 unlinked D ala substituted + 0.001819 Glycerol teichoic acid n45 unlinked glucose substituted + 0.062667 GTP + 105 H2O + 0.081739 L-Histidine + 0.269905 L-Isoleucine + 0.706312 Potassium + 0.346445 L-Leucine + 7e-06 Lipoteichoic acid n24 linked glucose substituted + 6e-06 Lipoteichoic acid n24 linked N acetyl D glucosamine + 1.8e-05 Lipoteichoic acid n24 linked D alanine substituted + 1.5e-05 Lipoteichoic acid n24 linked unsubstituted + 0.323093 L-Lysine + 2.2e-05 Lysylphophatidylglycerol + 8.6e-05 Monoglucosyl 1 2 diacylglycerol + 0.113326 L-Methionine + 0.101714 Magnesium + 0.000266 Menaquinol 7 + 0.016164 NAD+ + 0.000934 NADP+ + 0.000216 NADPH + 0.101817 Peptidoglycan subunit of Bacillus subtilis + 0.000176 Phosphatidylglycerol B subtils + 0.175939 L-Phenylalanine + 0.000918 Diphosphate + 0.160642 L-Proline + 0.00056 Phosphatidylethanolamine B subtilis + 0.216213 L-Serine + 6.6e-05 Triglucosyl 1 2 diacylglycerol + 0.003112 Minor teichoic acid acetylgalactosamine glucose phosphate n30 + 0.186317 L-Threonine + 0.054336 L-Tryptophan + 0.110824 L-Tyrosine + 0.041501 UTP + 0.306734 L-Valine => 104.997 ADP + 105 H+ + 104.986 Phosphate in the cytosol. B subtilis biomass  demand, no gene assigned.

Glycerolipid metabolism
- D-Glyceraldehyde + H+ + NADPH => Glycerol + NADP+ in the cytosol. Alcohol dehydrogenase  glycerol  NADP (EC 1.1.1.372, 1.1.1.72, 1.1.1.21, 1.1.1.2), encoded by akrN or iolS.

Oxidative Phosphorylation
- ADP [cytosol] + 4 H+ [extracellular space] + Phosphate [cytosol] => ATP [cytosol] + H2O [cytosol] + 3 H+ [cytosol]. ATP synthase (four protons for one ATP) (EC 3.6.3.14), encoded by atpI and atpB and atpE and atpF and atpH and atpA and atpG and atpD and atpC.
- H+ + NADPH + Oxidized thioredoxin => NADP+ + Reduced thioredoxin in the cytosol. Thioredoxin reductase (NADPH) (EC 1.8.1.9, 1.6.4.5), encoded by trxB or trxBB or ffoR.

Nucleotide Metabolism
- ATP + Ammonium + UTP => ADP + CTP + 2 H+ + Phosphate in the cytosol. CTP synthase  NH3 (EC 6.3.4.2), encoded by pyrG.
- Ammonium + Thymine => 5-Methylcytosine + H2O + H+ in the cytosol. 5-Methylcytosine aminohydrolase (EC 3.5.4.1), encoded by tadA.

ROS Detoxification
- 2 Hydrogen peroxide => 2 H2O + O2 in the cytosol. Catalase (EC 1.11.1.21, 1.11.1.6), encoded by katA or katE or katX.

Cholesterol metabolism
- Farnesyl diphosphate + Isopentenyl diphosphate => Geranylgeranyl diphosphate + Diphosphate in the cytosol. Farnesyltranstransferase (EC 2.5.1.29), no gene assigned.

Purine metabolism
- ATP + Deoxyguanosine => ADP + DGMP + H+ in the cytosol. Deoxyguanosine kinase (EC 2.7.1.74, 2.7.1.145, 2.7.1.113), encoded by dgk.

Terpenoid backbone biosynthesis
- Geranylgeranyl diphosphate + Isopentenyl diphosphate => All trans Pentaprenyl diphosphate + Diphosphate in the cytosol. Geranylgeranyltranstransferase (EC 2.5.1.81), no gene assigned.
- Isopentenyl diphosphate + All trans Pentaprenyl diphosphate => All trans Hexaprenyl diphosphate + Diphosphate in the cytosol. Trans pentaprenyltranstransferase (EC 2.5.1.-), no gene assigned.

Folate biosynthesis
- Dihydroneopterin => 2 Amino 4 hydroxy 6 hydroxymethyl 7 8 dihydropteridine + Glycolaldehyde in the cytosol. Dihydroneopterin aldolase, encoded by folB.

Butanoate metabolism
- CO2 + H2O => H+ + Bicarbonate in the cytosol. HCO3 equilibration reaction (EC 4.2.1.1), no gene assigned.

Teichoic acid biosynthesis
- CTP + Glycerol 3-phosphate + H+ => CDPglycerol + Diphosphate in the cytosol. Glycerol-3-phosphate cytidylyltransferase (EC 2.7.7.39), encoded by tagD.
- All trans Hexaprenyl diphosphate + Isopentenyl diphosphate => All-trans-Heptaprenyl diphosphate + Diphosphate in the cytosol. Trans-hexaprenyltranstransferase (EC 2.5.1.-), encoded by hepS and hepT.

Glycerophospholipid metabolism
- Dihydroxyacetone phosphate + H+ + NADH => Glycerol 3-phosphate + NAD+ in the cytosol. Glycerol 3 phosphate dehydrogenase  NAD (EC 1.1.1.8, 1.1.1.94), encoded by gpsA.

Glutamate metabolism
- ATP + L-Glutamate + Ammonium => ADP + L-Glutamine + H+ + Phosphate in the cytosol. Glutamine synthetase (EC 6.3.1.2), encoded by glnA.
- L-Glutamate + H2O + NAD+ => 2-Oxoglutarate + H+ + NADH + Ammonium in the cytosol. Glutamate dehydrogenase  NAD (EC 1.4.1.3, 1.4.1.2, 1.4.1.4), encoded by gudB or rocG.

Glyoxylate and dicarboxylate metabolism
- Glycolate + O2 => Glyoxylate + Hydrogen peroxide in the cytosol. Glycolate oxidase (EC 1.1.3.15), encoded by glcD. Closed in the default model.
- Glyoxylate + H2O + NAD+ => 2 H+ + NADH + Oxalate in the cytosol. Glyoxylate oxidase, encoded by dhaS or aldY or aldX. Closed in the default model.

Anaplerotic Reactions
- L-Malate + NADP+ => CO2 + NADPH + Pyruvate in the cytosol. Malic enzyme (NADP) (EC 1.1.1.40), encoded by maeB.
- H2O + Diphosphate => H+ + 2 Phosphate in the cytosol. Inorganic diphosphatase (EC 3.6.1.1), encoded by ppaC.

Pyrimidine metabolism
- Cytosine + Alpha-D-Ribose 1-phosphate => Cytidine + Phosphate in the cytosol. Pyrimidine-nucleoside phosphorylase (cytosine) (EC 2.4.2.2), encoded by pdp.

Nucleotides
- ATP + H+ + Sulfate => Adenosine 5'-phosphosulfate + Diphosphate in the cytosol. Sulfate adenylyltransferase (EC 2.7.7.4), encoded by sat.

Carbohydrates and related molecules
- FADH2 [cytosol] + 2 H+ [extracellular space] + Menaquinone 7 [cytosol] => FAD [cytosol] + 2 H+ [cytosol] + Menaquinol 7 [cytosol]. Succinate dehydrogenase, encoded by sdhC and sdhA and sdhB.

Phosphate and sulfur
- 4 H+ + 3 NADPH + Sulfite => 3 H2O + Hydrogen sulfide + 3 NADP+ in the cytosol. Sulfite reductase  NADPH2 (EC 1.8.1.2), encoded by cysI or cysJ.

Aminosugars metabolism
- UDP-N-acetyl-D-glucosamine => UDP N acetyl D galactosamine in the cytosol. UDP N acetylglucosamine 4 epimerase (EC 5.1.3.7, 5.1.3.2), encoded by ytcB or galE.